# Ubiquinone and other terpenoid-quinone biosynthesis - Cereibacter sphaeroides 2.4.1
KEGG pathway rsp00130
Organism: Cereibacter sphaeroides 2.4.1 (Prokaryotes > Bacteria > Alphaproteobacteria > Cereibacter)
Projected from a reference pathway through KEGG orthologs, so not all of it need apply to this organism.
Class: Metabolism > Metabolism of cofactors and vitamins

Ubiquinone (UQ), also called coenzyme Q, and plastoquinone (PQ) are electron carriers in oxidative phosphorylation and photosynthesis, respectively. The quinoid nucleus of ubiquinone is derived from the shikimate pathway; 4-hydroxybenzoate is directly formed from chorismate in bacteria, while it can be formed from either chorismate or tyrosine in yeast. The following biosynthesis of terpenoid moiety involves reactions of prenylation, decarboxylation, and three hydroxylations alternating with three methylations. The order of these reactions are somewhat different between bacteria and yeast. Phylloquinone (vitamin K1), menaquinone (vitamin K2), and tocopherol (vitamin E) are fat-soluble vitamins. Phylloquinone is a compound present in all photosynthetic plants serving as a cofactor for photosystem I-mediated electron transport. Menaquinone is an obligatory component of the electron-transfer pathway in bacteria.

Ubiquinone biosynthesis, O2-independent, prokaryotes, chorismate (+ polyprenyl-PP) => ubiquinol (module M00989, partly present)
(1) Chorismate <=> 4-Hydroxybenzoate. Reaction R01302. No gene is listed for this step.
(2) 4-Hydroxybenzoate + all-trans-Polyprenyl diphosphate => 4-Hydroxy-3-polyprenylbenzoate. all-trans-Polyprenyl diphosphate + 4-Hydroxybenzoate <=> 4-Hydroxy-3-polyprenylbenzoate + Diphosphate (R05000, EC 2.5.1.39). Catalysed by 4-hydroxybenzoate polyprenyltransferase: RSP_1008.
(3) 4-Hydroxy-3-polyprenylbenzoate => 2-Polyprenylphenol. 2-Polyprenylphenol + CO2 <=> 4-Hydroxy-3-polyprenylbenzoate (R04985, EC 4.1.1.98). Catalysed by 4-hydroxy-3-polyprenylbenzoate decarboxylase: ubiD (RSP_0467); flavin prenyltransferase: RSP_0468.
(4) 2-Polyprenylphenol => 2-Polyprenyl-6-hydroxyphenol. 2-Polyprenylphenol + Prephenate + Acceptor <=> 2-Polyprenyl-6-hydroxyphenol + Phenylpyruvate + CO2 + Reduced acceptor (R13439, EC 1.97.1.15). Catalysed by 2-(all-trans-polyprenyl)phenol 6-hydroxylase (prephenate) UbiU: RSP_0465; 2-(all-trans-polyprenyl)phenol 6-hydroxylase (prephenate) UbiV: RSP_0464.
(5) 2-Polyprenyl-6-hydroxyphenol => 2-Polyprenyl-6-methoxyphenol. 2-Polyprenyl-6-hydroxyphenol + S-Adenosyl-L-methionine <=> 2-Polyprenyl-6-methoxyphenol + S-Adenosyl-L-homocysteine (R08769, EC 2.1.1.222). Catalysed by 2-polyprenyl-6-hydroxyphenyl methylase / 3-demethylubiquinone-9 3-methyltransferase: ubiG (RSP_1175).
(6) 2-Polyprenyl-6-methoxyphenol => 2-Methoxy-6-all-trans-polyprenyl-1,4-benzoquinol. 2-Polyprenyl-6-methoxyphenol + Prephenate + Acceptor <=> 2-Methoxy-6-all-trans-polyprenyl-1,4-benzoquinol + Phenylpyruvate + CO2 + Reduced acceptor (R13440, EC 1.97.1.15). Catalysed by 2-(all-trans-polyprenyl)phenol 6-hydroxylase (prephenate) UbiU: RSP_0465; 2-(all-trans-polyprenyl)phenol 6-hydroxylase (prephenate) UbiV: RSP_0464.
(7) 2-Methoxy-6-all-trans-polyprenyl-1,4-benzoquinol => 5-Methoxy-2-methyl-3-(all-trans-polyprenyl)benzene-1,4-diol. S-Adenosyl-L-methionine + 2-Methoxy-6-all-trans-polyprenyl-1,4-benzoquinol <=> S-Adenosyl-L-homocysteine + 5-Methoxy-2-methyl-3-(all-trans-polyprenyl)benzene-1,4-diol (R09737, EC 2.1.1.201). Catalysed by demethylmenaquinone methyltransferase / 2-methoxy-6-polyprenyl-1,4-benzoquinol methylase: ubiE (RSP_1338).
(8) 5-Methoxy-2-methyl-3-(all-trans-polyprenyl)benzene-1,4-diol => 3-Demethylubiquinol. 5-Methoxy-2-methyl-3-(all-trans-polyprenyl)benzene-1,4-diol + Prephenate + Acceptor <=> 3-Demethylubiquinol + Phenylpyruvate + CO2 + Reduced acceptor (R13441, EC 1.97.1.15). Catalysed by 2-(all-trans-polyprenyl)phenol 6-hydroxylase (prephenate) UbiU: RSP_0465; 2-(all-trans-polyprenyl)phenol 6-hydroxylase (prephenate) UbiV: RSP_0464.
(9) 3-Demethylubiquinol => Ubiquinol. S-Adenosyl-L-methionine + 3-Demethylubiquinol <=> S-Adenosyl-L-homocysteine + Ubiquinol (R12657, EC 2.1.1.64). Catalysed by 2-polyprenyl-6-hydroxyphenyl methylase / 3-demethylubiquinone-9 3-methyltransferase: ubiG.

Further reactions
- Demethylmenaquinol => Menaquinol. Demethylmenaquinol + S-Adenosyl-L-methionine <=> Menaquinol + S-Adenosyl-L-homocysteine (R09736, EC 2.1.1.163). Catalysed by demethylmenaquinone methyltransferase / 2-methoxy-6-polyprenyl-1,4-benzoquinol methylase: ubiE.
- 2-Polyprenyl-6-methoxyphenol => 2-Methoxy-6-all-trans-polyprenyl-1,4-benzoquinol. 2-Polyprenyl-6-methoxyphenol + Oxygen <=> 2-Methoxy-6-all-trans-polyprenyl-1,4-benzoquinol + H2O (R12658, EC 1.14.13.-). Catalysed by 2-octaprenyl-6-methoxyphenol hydroxylase: RSP_1492, RSP_1869.
- Phylloquinone => Phylloquinol. Phylloquinone + NADH + H+ <=> Phylloquinol + NAD+ (R03816, EC 1.6.5.2). Catalysed by NAD(P)H dehydrogenase (quinone): wrbA (RSP_2335).
- Menaquinone => Menaquinol. Menaquinone + H+ + NADH <=> Menaquinol + NAD+ (R02964, EC 1.6.5.2). Catalysed by NAD(P)H dehydrogenase (quinone): wrbA.
- 2-Polyprenyl-6-methoxyphenol + Oxygen <=> 2-Polyprenyl-6-methoxy-1,4-benzoquinone + H2O (R08773, EC 1.14.13.-). Catalysed by 2-octaprenyl-6-methoxyphenol hydroxylase: RSP_1492, RSP_1869.
- 2-Polyprenyl-6-methoxy-1,4-benzoquinone + S-Adenosyl-L-methionine <=> 2-Polyprenyl-3-methyl-6-methoxy-1,4-benzoquinone + S-Adenosyl-L-homocysteine (R08774). Catalysed by demethylmenaquinone methyltransferase / 2-methoxy-6-polyprenyl-1,4-benzoquinol methylase: ubiE.

Other genes on the map
- RSP_0466: putative lipid carrier protein [K24843]
